De Novo Triacylglycerol Biosynthesis TG(15:0/20:2(11Z,14Z)/14:1(9Z)) (SMP0032647, PW033547)

Organism: Homo sapiens
Category: Metabolite Pathway / Metabolic

Steps
1. NADH + Dihydroxyacetone phosphate + Hydrogen Ion => NAD + Glycerol 3-phosphate; catalysed by Glycerol-3-phosphate dehydrogenase [NAD(+)], cytoplasmic (GPD1)
2. Pentadecanoyl-CoA + Glycerol 3-phosphate => Coenzyme A + LPA(15:0/0:0); catalysed by Glycerol-3-phosphate acyltransferase 1, mitochondrial (GPAM)
3. LPA(15:0/0:0) + Eicosadienoyl-CoA => Coenzyme A + PA(15:0/20:2(11Z,14Z)); catalysed by 1-acyl-sn-glycerol-3-phosphate acyltransferase alpha (AGPAT1)
4. Water + PA(15:0/20:2(11Z,14Z)) => DG(15:0/20:2(11Z,14Z)/0:0) + Phosphate; catalysed by Phosphatidate phosphatase LPIN1 (LPIN1)
5. DG(15:0/20:2(11Z,14Z)/0:0) + Myristoleoyl-CoA => Coenzyme A + TG(15:0/20:2(11Z,14Z)/14:1(9Z)); catalysed by Diacylglycerol O-acyltransferase 1 (DGAT1)

Linked pathways
Glycolysis via Dihydroxyacetone phosphate

Proteins
Glycerol-3-phosphate acyltransferase 1, mitochondrial (GPAM, Q9HCL2); Glycerol-3-phosphate dehydrogenase [NAD(+)], cytoplasmic (GPD1, P21695); 1-acyl-sn-glycerol-3-phosphate acyltransferase alpha (AGPAT1, Q99943); Diacylglycerol O-acyltransferase 1 (DGAT1, O75907); Phosphatidate phosphatase LPIN1 (LPIN1, Q14693)

Metabolites
Coenzyme A; DG(15:0/20:2(11Z,14Z)/0:0); Dihydroxyacetone phosphate; Eicosadienoyl-CoA; Glycerol 3-phosphate; Hydrogen Ion; LPA(15:0/0:0); Myristoleoyl-CoA; NAD; NADH; PA(15:0/20:2(11Z,14Z)); Pentadecanoyl-CoA; Phosphate; TG(15:0/20:2(11Z,14Z)/14:1(9Z)); Water

Description
A triglyceride (TG, triacylglycerol, TAG, or triacylglyceride) is an ester derived from glycerol and three fatty acids. Triglycerides are the main constituents of body fat in humans and other animals, as well as vegetable fat. They are also present in the blood to enable the bidirectional transference of adipose fat and blood glucose from the liver, and are a major component of human skin oils. (Wikipedia) De novo biosynthesis of triglycerides is also known as the phosphatidic acid pathway, and it is mainly associated with the liver and adipose tissue. All membrane-localized enzymes are coloured dark green in the image. First, dihydroxyacetone phosphate (or glycerone phosphate) from glycolysis is used by the cytosolic enzyme glycerol-3-phosphate dehydrogenase [NAD(+)] to synthesize sn-glycerol 3-phosphate. Second, the mitochondrial outer membrane enzyme glycerol-3-phosphate acyltransferase esterifies an acyl-group to the sn-1 position of sn-glycerol 3-phosphate to form 1-acyl-sn-glycerol 3-phosphate (lysophosphatidic acid or LPA). The next three steps are localized to the endoplasmic reticulum membrane. The enzyme 1-acyl-sn-glycerol-3-phosphate acyltransferase converts LPA into phosphatidic acid (1,2-diacyl-sn-glycerol 3-phosphate) by esterifying an acyl-group to the sn-2 position of the glycerol backbone. Next, magnesium-dependent phosphatidate phosphatase catalyzes the conversion of phosphatidic acid into diacylglycerol. Last, the enzyme diacylglycerol O-acyltransferase synthesizes triacylglycerol from diacylglycerol and a fatty acyl-CoA.

References
PMID 18238778, PMID 21873652, PMID 16214399, PMID 8944226, PMID 24549054, PMID 7772607, PMID 14702039, PMID 17974005